Diterpenoid biosynthesis in Arabidopsis thaliana
Subsystem of Model Exported from COBRA Toolbox (emilpaulitz/PCM), a genome-scale metabolic model of Arabidopsis thaliana. It holds 6 reactions and 6 genes.

- 3 H+, proton + Geranylgeranyl_diphosphate -> 9alpha-Copalyl diphosphate in the chloroplast. 9alpha-copalyl-diphosphate lyase (decyclizing) (EC 5.5.1.14), encoded by Os04g0178300. Rhea 25524, 25525; KEGG R06312; MetaNetX MNXR110132. Imported from aragem model, gpr from Uniprot
- 9alpha-Copalyl diphosphate -> Diphosphate, Pyrophosphate + 3 H+, proton + 9beta-Pimara-7,15-diene in the chloroplast. 9alpha-copalyl-diphosphate diphosphate-lyase (9beta-pimara-7,15-diene-forming) (EC 4.2.3.35), encoded by Os04g0179700. Rhea 25560, 25561; KEGG R09117; MetaNetX MNXR112557. Imported from aragem model, gpr from Uniprot
- 3 H+, proton + Geranylgeranyl_diphosphate -> ent-Copalyl diphosphate in the chloroplast. ent-copalyl-diphosphate lyase (EC 5.5.1.13), encoded by GA1 [At4g02780]. Rhea 14841, 14842; KEGG R02068; MetaNetX MNXR107295. Imported from aragem model, gpr from Uniprot
- ent-Copalyl diphosphate -> Diphosphate, Pyrophosphate + 3 H+, proton + (+)-Sandaracopimaradiene in the chloroplast. ent-copalyl-diphosphate diphosphate-lyase [ent-sandaracopimara-8(14),15-diene-forming] (EC 4.2.3.29), encoded by Os12g0491800. Rhea 25536, 25537; KEGG R09120; MetaNetX MNXR112560. Imported from aragem model, gpr from Uniprot
- ent-Copalyl diphosphate -> Diphosphate, Pyrophosphate + 3 H+, proton + ent-Isokaurene in the chloroplast. ent-copalyl-diphosphate diphosphate-lyase (cyclizing, ent-isokaurene-forming) (EC 4.2.3.103), encoded by Pp1s130_5V6.1. Rhea 25759, 25760; KEGG R09903; MetaNetX MNXR113300. Imported from aragem model, gpr from Uniprot
- ent-Copalyl diphosphate -> Diphosphate, Pyrophosphate + 3 H+, proton + ent-Kaurene in the chloroplast. ent-copalyl-diphosphate diphosphate-lyase (EC 4.2.3.19), encoded by GA2 [At1g79460]. Rhea 22220, 22221; KEGG R05092; MetaNetX MNXR109314. Imported from aragem model, gpr from Uniprot

Genes: Os04g0178300, Os04g0179700, Os12g0491800, Pp1s130_5V6.1, GA2, GA1